iZ_1308 (pascalaldo/bigg_models_data): Glycine and Serine Metabolism
Organism: an organism or community that the file does not name
14 reactions and 14 genes.

reaction | equation | compartment | EC | gene rule | PMID
DSERDHr: D-serine dehydrogenase | D-Serine + NADP+ <=> NADPH + H+ + 2-Aminomalonate semialdehyde | cytosol | - | Z2158 | -
LSERDHr: L-serine dehydrogenase | L-Serine + NADP+ <=> NADPH + H+ + 2-Aminomalonate semialdehyde | cytosol | 1.1.1.276 | Z2158 | -
GLYCK2: glycerate kinase | (R)-Glycerate + ATP => D-Glycerate 2-phosphate + H+ + ADP | cytosol | 2.7.1.165, 2.7.1.31 | Z4476 | -
MTRPOX: N-methyltryptophan oxidase | H2O + N-Methyltryptophan + O2 => L-Tryptophan + Hydrogen peroxide + Formaldehyde | cytosol | 1.5.3.2 | Z1696 | -
PGCD: phosphoglycerate dehydrogenase | 3-Phospho-D-glycerate + NAD+ => 3-Phosphohydroxypyruvate + H+ + NADH | cytosol | 1.1.1.95 | Z4251 | -
PSERT: phosphoserine transaminase | 3-Phosphohydroxypyruvate + L-Glutamate => O-Phospho-L-serine + 2-Oxoglutarate | cytosol | 2.6.1.52 | Z1253 | -
PSP_L: phosphoserine phosphatase (L-serine) | O-Phospho-L-serine + H2O => L-Serine + Phosphate | cytosol | 3.1.3.3 | Z5989 | -
GHMT2r: glycine hydroxymethyltransferase, reversible | L-Serine + 5,6,7,8-Tetrahydrofolate <=> Glycine + H2O + 5,10-Methylenetetrahydrofolate | cytosol | 2.1.2.1 | Z3827 | -
GLYAT: glycine C-acetyltransferase | Acetyl-CoA + Glycine <=> CoA + L-2-Amino-3-oxobutanoate | cytosol | 2.3.1.29, 2.3.1.37 | Z5044 | -
SERD_L: L-serine deaminase | L-Serine => Pyruvate + Ammonium | cytosol | 4.3.1.15, 4.3.1.17, 4.3.1.19 | Z4464 or Z2857 or Z2857 or Z5203 | -
PSP_Lpp: phospho-L-serine phosphatase (periplasmic) | O-Phospho-L-serine + H2O => L-Serine + Phosphate | periplasm | 3.1.3.3 | Z5654 | -
SARCOX: sarcosine oxidase | H2O + O2 + Sarcosine => Hydrogen peroxide + Formaldehyde + Glycine | cytosol | 1.5.3.1 | Z1696 | -
SERD_D: D-serine deaminase | D-Serine => Pyruvate + Ammonium | cytosol | 4.3.1.18 | Z3628 | -
THRD: L-threonine dehydrogenase | L-Threonine + NAD+ => H+ + NADH + L-2-Amino-3-oxobutanoate | cytosol | 1.1.1.103 | Z5043 | -